Phenylalanine metabolism in Eggerthella lenta (strain ATCC 25559 / DSM 2243 / JCM 9979 / NCTC 11813 / VPI 0255)
Subsystem of Path2Models BMID000000140878, a genome-scale metabolic model of Eggerthella lenta (strain ATCC 25559 / DSM 2243 / JCM 9979 / NCTC 11813 / VPI 0255). It holds 14 reactions and 18 genes.
The model assigns no subsystems; reactions are grouped by the KEGG pathway of their KEGG reaction, so a group may be only a fragment of its pathway. Arrows are two-way because the pipeline did not curate directions.

1. L-Phenylalanine:2-oxoglutarate aminotransferase, EC 2.6.1.1, 2.6.1.24, 2.6.1.42, 2.6.1.5, 2.6.1.57, 2.6.1.58, 2.6.1.60, 2.6.1.7, 2.6.1.9
   2-oxoglutarate + L-phenylalanine <-> keto-phenylpyruvate + L-glutamate  (intracellular)
   Genes: Elen_1080 or Elen_0186 or MetaCyc_GHWY_195_MONOMER
   KEGG R00694

2. L-phenylalanine:NAD+ oxidoreductase (deaminating), EC 1.4.1.20, 1.4.1.9
   H2O + NAD(+) + L-phenylalanine <-> H(+) + NADH(2-) + NH4(+) + keto-phenylpyruvate  (intracellular)
   Genes: Elen_0186 or Elen_1080
   KEGG R00688

3. acetaldehyde:NAD+ oxidoreductase (CoA-acetylating), EC 1.2.1.10
   H(+) + NADH(2-) + acetyl-CoA(4-) <-> CoA + acetaldehyde + NAD(+)  (intracellular)
   Genes: MetaCyc_GHWY_1867_MONOMER or MetaCyc_GHWY_2528_MONOMER
   KEGG R00228

4. (S)-3-hydroxyacyl-CoA:NAD+ oxidoreductase, EC 1.1.1.157, 1.1.1.35
   H(+) + NADH(2-) + 3-oxoadipyl-CoA(5-) <-> 3-hydroxyadipyl-CoA + NAD(+)  (intracellular)
   KEGG R06941

5. 2-phenylacetamide amidohydrolase, EC 3.5.1.4
   H(+) + H2O + 2-phenylacetamide <-> H(+) + NH4(+) + phenylacetate  (intracellular)
   Genes: Elen_2995
   KEGG R02540

6. L-Phenylalanine:oxygen oxidoreductase (deaminating), EC 1.4.3.2
   H2O + dioxygen + L-phenylalanine <-> NH4(+) + keto-phenylpyruvate + hydrogen peroxide  (intracellular)
   Genes: Elen_0186 or Elen_1080
   KEGG R00689

7. L-phenylalanine:pyruvate aminotransferase, EC 2.6.1.58
   pyruvate + L-phenylalanine <-> keto-phenylpyruvate + L-alanine zwitterion  (intracellular)
   Genes: Elen_0186 or Elen_1080
   KEGG R00692

8. Phenylacetate:CoA ligase, EC 6.2.1.-, 6.2.1.30
   diphosphate(3-) + AMP + phenylacetyl-CoA(4-) <-> CoA + ATP + phenylacetate  (intracellular)
   Genes: Elen_0060 or Elen_0409 or Elen_1578 or Elen_1585 or MetaCyc_GHWY_65_MONOMER or MetaCyc_GHWY_418_MONOMER or MetaCyc_GHWY_1602_MONOMER or MetaCyc_GHWY_1609_MONOMER
   KEGG R02539

9. R09840, EC 3.1.2.-
   H2O + phenylacetyl-CoA(4-) <-> H(+) + CoA + phenylacetate  (intracellular)
   Genes: Elen_1299
   KEGG R09840

10. N-Benzoylglycine amidohydrolase, EC 3.5.1.32
   benzoate + glycine <-> N-benzoylglycine + H2O  (intracellular)
   Genes: Elen_0991 or MetaCyc_GHWY_1006_MONOMER
   KEGG R01424

11. 2-oxepin-2(3H)-ylideneacetyl-CoA hydrolyase, EC 3.7.1.16
   H2O + oxepin-CoA <-> 3-oxo-5,6-dehydrosuberyl-CoA semialdehyde  (intracellular)
   KEGG R09836

12. 3-oxo-5,6-dehydrosuberyl-CoA semialdehyde:NADP+ oxidoreductase, EC 1.17.1.7
   H2O + 3-oxo-5,6-dehydrosuberyl-CoA semialdehyde + NADP(+) <-> 2 H(+) + 3-oxo-5,6-dehydrosuberyl-CoA + NADPH  (intracellular)
   KEGG R09820

13. 2-(1,2-epoxy-1,2-dihydrophenyl)acetyl-CoA isomerase, EC 5.3.3.18
   oxepin-CoA <-> 2-(1,2-epoxy-1,2-dihydrophenyl)acetyl-CoA  (intracellular)
   Genes: MetaCyc_GHWY_3161_MONOMER
   KEGG R09837

14. phenylacetyl-CoA:oxygen oxidoreductase (1,2-epoxidizing), EC 1.14.13.149
   H2O + 2-(1,2-epoxy-1,2-dihydrophenyl)acetyl-CoA + NADP(+) <-> H(+) + dioxygen + phenylacetyl-CoA(4-) + NADPH  (intracellular)
   KEGG R09838